Generated by homology with MetaCyc database (JunGeng/Microbiota-D3): L-lysine fermentation to acetate and butanoate
Organism: Eubacterium limosum
4 reactions and 9 genes.

1. acetyl-CoA C-acetyltransferase;acetoacetyl-CoA thiolase;acetyl-CoA acetyltransferase;acetoacetyl-CoA beta-ketothiolase, EC 2.3.1.9
   2 acetyl-CoA <=> acetoacetyl-CoA + CoA  (system)
   Genes: B2M23_RS01190

2. acetate kinase, EC 2.7.2.1
   acetate + ATP <=> acetyl phosphate + ADP  (system)
   Genes: B2M23_RS13280 or B2M23_RS14445

3. phosphate acetyltransferase;phosphotransacetylase, EC 2.3.1.8
   acetyl-CoA + phosphate <=> acetyl phosphate + CoA  (system)
   Genes: WP_038352560.1 or pduL

4. butyryl-CoA dehydrogenase;butanoyl-CoA dehydrogenase, EC 1.3.8.1
   butanoyl-CoA + ETF-Oxidized + H+ <=> crotonyl-CoA + ETF-Reduced  (system)
   Genes: B2M23_RS01175 or B2M23_RS07580 or WP_081571093.1 or B2M23_RS14810
   Evidence: PMID 13130521, 13319294, 13130522, 7601336